Pathway: Oxidative phosphorylation - Streptomyces sp. JH002
KEGG pathway strj00190
Organism: Streptomyces sp. JH002 (Prokaryotes > Bacteria > Actinomycetota > Streptomyces)
Projected from a reference pathway through KEGG orthologs, so not all of it need apply to this organism.
Class: Metabolism > Energy metabolism

[Genes]
  H7827_17330: NADH-quinone oxidoreductase subunit
  H7827_17490: NADH-quinone oxidoreductase subunit
  H7827_17335: NADH-quinone oxidoreductase subunit
  H7827_17495: NADH-quinone oxidoreductase subunit
  H7827_17340: NADH-quinone oxidoreductase subunit

[Modules complete in this genome]
  NADH:quinone oxidoreductase, prokaryotes (M00144)
  Succinate dehydrogenase, prokaryotes (M00149)
  Cytochrome bc1 complex respiratory unit (M00151)
  Cytochrome c oxidase, prokaryotes (M00155)
  F-type ATPase, prokaryotes and chloroplasts (M00157)
